Pyruvate metabolism in Limosilactobacillus fermentum
Subsystem of Lactobacillus fermentum strain 779_LFER (Tjmoutinho/Lactobacillus), a genome-scale metabolic model of Limosilactobacillus fermentum. It holds 7 reactions and 15 genes.
The model file names no subsystems; reactions are grouped by the subsystem or pathway that their identifiers have in BiGG, VMH, KEGG or MetaCyc, so a group may be only a fragment of its pathway.

reaction | equation | compartment | EC | gene rule | PMID
rxn00146_c: (R)-Lactate:ferricytochrome-c 2-oxidoreductase | 2 Cytochrome c3+ + D-Lactate <-> Pyruvate + 2 H+ + 2 Cytochrome c2+ | cytosol | 1.1.2.4 | 1613__SBML_DOT)SBML_DOT__peg_._1500 or 1613__SBML_DOT)SBML_DOT__peg_._152 or 1613__SBML_DOT)SBML_DOT__peg_._1586 or 1613__SBML_DOT)SBML_DOT__peg_._1940 or 1613__SBML_DOT)SBML_DOT__peg_._2001 | -
rxn00500_c: (R)-Lactate:NAD+ oxidoreductase | NAD + D-Lactate <-> NADH + Pyruvate + H+ | cytosol | 1.1.1.28 | (1613__SBML_DOT)SBML_DOT__peg_._1500 or 1613__SBML_DOT)SBML_DOT__peg_._152 or 1613__SBML_DOT)SBML_DOT__peg_._1586 or 1613__SBML_DOT)SBML_DOT__peg_._1940 or 1613__SBML_DOT)SBML_DOT__peg_._2001) or (1613__SBML_DOT)SBML_DOT__peg_._1500 or 1613__SBML_DOT)SBML_DOT__peg_._152 or 1613__SBML_DOT)SBML_DOT__peg_._1586 or 1613__SBML_DOT)SBML_DOT__peg_._1940 or 1613__SBML_DOT)SBML_DOT__peg_._2001) | -
rxn00145_c: (S)-Lactate:ferricytochrome-c 2-oxidoreductase | 2 Cytochrome c3+ + L-Lactate <-> Pyruvate + 2 H+ + 2 Cytochrome c2+ | cytosol | 1.1.2.3 | 1613__SBML_DOT)SBML_DOT__peg_._1551 or 1613__SBML_DOT)SBML_DOT__peg_._760 or 1613__SBML_DOT)SBML_DOT__peg_._772 | -
rxn00162_c: oxaloacetate carboxy-lyase (pyruvate-forming) | Oxaloacetate + H+ -> CO2 + Pyruvate | cytosol | 1.1.1.38, 1.1.1.40, 4.1.1.112 | 1613__SBML_DOT)SBML_DOT__peg_._493 | -
rxn00159_c: (S)-malate:NAD+ oxidoreductase (decarboxylating) | NAD + L-Malate -> NADH + CO2 + Pyruvate | cytosol | 1.1.1.38, 1.1.1.39 | 1613__SBML_DOT)SBML_DOT__peg_._1240 | -
rxn00230_c: diphosphate:acetate phosphotransferase | PPi + Acetate <-> Phosphate + Acetylphosphate | cytosol | 2.7.2.12 | 1613__SBML_DOT)SBML_DOT__peg_._1777 or 1613__SBML_DOT)SBML_DOT__peg_._1778 or 1613__SBML_DOT)SBML_DOT__peg_._824 | -
rxn00542_c: (S)-lactate acetaldehyde-lyase (formate-forming) | L-Lactate <-> Formate + Acetaldehyde | cytosol | 4.1.2.36 | 1613__SBML_DOT)SBML_DOT__peg_._692 | -